Pathway: Biosynthesis of amino acids - Desulfocapsa sulfexigens
KEGG pathway dsf01230
Organism: Desulfocapsa sulfexigens (Prokaryotes > Bacteria > Thermodesulfobacteriota > Desulfocapsa)
Derived from the reference map by orthology, which does not show that the pathway is active here.
Class: Pathway map

This map presents a modular architecture of the biosynthesis pathways of twenty amino acids, which may be viewed as consisting of the core part and its extensions. The core part is the KEGG module for conversion of three-carbon compounds from glyceraldehyde-3P to pyruvate, together with the pathways around serine and glycine. This KEGG module is the most conserved one in the KEGG MODULE database and is found in almost all the completely sequenced genomes. The extensions are the pathways containing the reaction modules RM001, RM033, RM032, and RM002 for biosynthesis of branched-chain amino acids (left) and basic amino acids (bottom), and the pathways for biosynthesis of histidine and aromatic amino acids (top right). It is interesting to note that the so-called essential amino acids that cannot be synthesized in human and other organisms generally appear in these extensions. Furthermore, the bottom extension of basic amino acids appears to be most divergent containing multiple pathways for lysine biosynthesis and multiple gene sets for arginine biosynthesis.

Valine/isoleucine biosynthesis, pyruvate => valine / 2-oxobutanoate => isoleucine (module M00019, complete in this genome):
1) Pyruvate => (S)-2-Acetolactate. (S)-2-Acetolactate + CO2 <=> 2 Pyruvate (R00226, EC 2.2.1.6). Catalysed by acetolactate synthase I/II/III large subunit: UWK_01920, UWK_02430, UWK_02594; acetolactate synthase I/III small subunit: UWK_02593.
2) (S)-2-Acetolactate <=> 3-Hydroxy-3-methyl-2-oxobutanoic acid (R05071, EC 1.1.1.86). Catalysed by ketol-acid reductoisomerase: UWK_00199.
3) 3-Hydroxy-3-methyl-2-oxobutanoic acid => (R)-2,3-Dihydroxy-3-methylbutanoate. (R)-2,3-Dihydroxy-3-methylbutanoate + NADP+ <=> 3-Hydroxy-3-methyl-2-oxobutanoic acid + NADPH + H+ (R04440, EC 1.1.1.86). Catalysed by ketol-acid reductoisomerase: UWK_00199.
Alternative to steps 2-3: (S)-2-Acetolactate => (R)-2,3-Dihydroxy-3-methylbutanoate. (R)-2,3-Dihydroxy-3-methylbutanoate + NADP+ <=> (S)-2-Acetolactate + NADPH + H+ (R04439, EC 1.1.1.86). Catalysed by ketol-acid reductoisomerase: UWK_00199.
4) (R)-2,3-Dihydroxy-3-methylbutanoate => 3-Methyl-2-oxobutanoic acid. (R)-2,3-Dihydroxy-3-methylbutanoate <=> 3-Methyl-2-oxobutanoic acid + H2O (R04441, EC 4.2.1.9). Catalysed by dihydroxy-acid dehydratase: UWK_00502.
5) 3-Methyl-2-oxobutanoic acid <=> L-Valine. L-Valine + 2-Oxoglutarate <=> 3-Methyl-2-oxobutanoic acid + L-Glutamate (R01214, EC 2.6.1.42). Catalysed by branched-chain amino acid aminotransferase: UWK_01376.
6) New starting compound: 2-Oxobutanoate => (S)-2-Aceto-2-hydroxybutanoate. Pyruvate + 2-Oxobutanoate <=> (S)-2-Aceto-2-hydroxybutanoate + CO2 (R08648, EC 2.2.1.6). Catalysed by acetolactate synthase I/II/III large subunit: UWK_01920, UWK_02430, UWK_02594; acetolactate synthase I/III small subunit: UWK_02593.
7) (S)-2-Aceto-2-hydroxybutanoate <=> (R)-3-Hydroxy-3-methyl-2-oxopentanoate (R05069, EC 1.1.1.86). Catalysed by ketol-acid reductoisomerase: UWK_00199.
8) (R)-3-Hydroxy-3-methyl-2-oxopentanoate => (R)-2,3-Dihydroxy-3-methylpentanoate. (R)-2,3-Dihydroxy-3-methylpentanoate + NADP+ <=> (R)-3-Hydroxy-3-methyl-2-oxopentanoate + NADPH + H+ (R05068, EC 1.1.1.86). Catalysed by ketol-acid reductoisomerase: UWK_00199.
9) (R)-2,3-Dihydroxy-3-methylpentanoate => (S)-3-Methyl-2-oxopentanoic acid. (R)-2,3-Dihydroxy-3-methylpentanoate <=> (S)-3-Methyl-2-oxopentanoic acid + H2O (R05070, EC 4.2.1.9). Catalysed by dihydroxy-acid dehydratase: UWK_00502.
10) (S)-3-Methyl-2-oxopentanoic acid <=> L-Isoleucine. L-Isoleucine + 2-Oxoglutarate <=> (S)-3-Methyl-2-oxopentanoic acid + L-Glutamate (R02199, EC 2.6.1.42). Catalysed by branched-chain amino acid aminotransferase: UWK_01376.

Lysine biosynthesis, DAP aminotransferase pathway, aspartate => lysine (module M00527, complete in this genome):
1) L-Aspartate => 4-Phospho-L-aspartate. ATP + L-Aspartate <=> ADP + 4-Phospho-L-aspartate (R00480, EC 2.7.2.4). Catalysed by aspartate kinase: UWK_01024, UWK_02886.
2) 4-Phospho-L-aspartate => L-Aspartate 4-semialdehyde. L-Aspartate 4-semialdehyde + Orthophosphate + NADP+ <=> 4-Phospho-L-aspartate + NADPH + H+ (R02291, EC 1.2.1.11). Catalysed by aspartate-semialdehyde dehydrogenase: UWK_02590.
3) L-Aspartate 4-semialdehyde => (2S,4S)-4-Hydroxy-2,3,4,5-tetrahydrodipicolinate. L-Aspartate 4-semialdehyde + Pyruvate <=> (2S,4S)-4-Hydroxy-2,3,4,5-tetrahydrodipicolinate + H2O (R10147, EC 4.3.3.7). Catalysed by 4-hydroxy-tetrahydrodipicolinate synthase: UWK_00677.
4) (2S,4S)-4-Hydroxy-2,3,4,5-tetrahydrodipicolinate => 2,3,4,5-Tetrahydrodipicolinate. 2,3,4,5-Tetrahydrodipicolinate + NAD+ + H2O <=> (2S,4S)-4-Hydroxy-2,3,4,5-tetrahydrodipicolinate + NADH + H+ (R04198, EC 1.17.1.8). Catalysed by 4-hydroxy-tetrahydrodipicolinate reductase: UWK_00676. Alternatively: 2,3,4,5-Tetrahydrodipicolinate + NADP+ + H2O <=> (2S,4S)-4-Hydroxy-2,3,4,5-tetrahydrodipicolinate + NADPH + H+ (R04199, EC 1.17.1.8). Catalysed by 4-hydroxy-tetrahydrodipicolinate reductase: UWK_00676.
5) 2,3,4,5-Tetrahydrodipicolinate => LL-2,6-Diaminoheptanedioate. LL-2,6-Diaminoheptanedioate + 2-Oxoglutarate <=> 2,3,4,5-Tetrahydrodipicolinate + L-Glutamate + H2O (R07613, EC 2.6.1.83). Catalysed by LL-diaminopimelate aminotransferase: UWK_03272.
6) LL-2,6-Diaminoheptanedioate <=> meso-2,6-Diaminoheptanedioate (R02735, EC 5.1.1.7). Catalysed by diaminopimelate epimerase: UWK_00678.
7) meso-2,6-Diaminoheptanedioate => L-Lysine. meso-2,6-Diaminoheptanedioate <=> L-Lysine + CO2 (R00451, EC 4.1.1.20). Catalysed by diaminopimelate decarboxylase: UWK_00679.

Shikimate pathway, phosphoenolpyruvate + erythrose-4P => chorismate (module M00022, complete in this genome):
1) Phosphoenolpyruvate + D-Erythrose 4-phosphate => 2-Dehydro-3-deoxy-D-arabino-heptonate 7-phosphate. Phosphoenolpyruvate + D-Erythrose 4-phosphate + H2O <=> 2-Dehydro-3-deoxy-D-arabino-heptonate 7-phosphate + Orthophosphate (R01826, EC 2.5.1.54). Catalysed by 3-deoxy-7-phosphoheptulonate synthase: UWK_01142.
2) 2-Dehydro-3-deoxy-D-arabino-heptonate 7-phosphate => 3-Dehydroquinate. 2-Dehydro-3-deoxy-D-arabino-heptonate 7-phosphate <=> 3-Dehydroquinate + Orthophosphate (R03083, EC 4.2.3.4). Catalysed by 3-dehydroquinate synthase: UWK_02285.
3) 3-Dehydroquinate => 3-Dehydroshikimate. 3-Dehydroquinate <=> 3-Dehydroshikimate + H2O (R03084, EC 4.2.1.10). Catalysed by 3-dehydroquinate dehydratase I: UWK_00232.
4) 3-Dehydroshikimate => Shikimate. Shikimate + NADP+ <=> 3-Dehydroshikimate + NADPH + H+ (R02413, EC 1.1.1.25). Catalysed by shikimate dehydrogenase: UWK_00231.
5) Shikimate => Shikimate 3-phosphate. ATP + Shikimate <=> ADP + Shikimate 3-phosphate (R02412, EC 2.7.1.71). Catalysed by shikimate kinase: UWK_00287, UWK_01684, UWK_03187.
6) Shikimate 3-phosphate => 5-O-(1-Carboxyvinyl)-3-phosphoshikimate. Phosphoenolpyruvate + Shikimate 3-phosphate <=> Orthophosphate + 5-O-(1-Carboxyvinyl)-3-phosphoshikimate (R03460, EC 2.5.1.19). Catalysed by 3-phosphoshikimate 1-carboxyvinyltransferase: UWK_00230.
7) 5-O-(1-Carboxyvinyl)-3-phosphoshikimate => Chorismate. 5-O-(1-Carboxyvinyl)-3-phosphoshikimate <=> Chorismate + Orthophosphate (R01714, EC 4.2.3.5). Catalysed by chorismate synthase: UWK_01482, UWK_01685.

Tryptophan biosynthesis, chorismate => tryptophan (module M00023, complete in this genome):
1) Chorismate => Anthranilate. Chorismate + Ammonia <=> Anthranilate + Pyruvate + H2O (R00985, EC 4.1.3.27). Catalysed by anthranilate synthase component I: UWK_02918; anthranilate synthase component II: UWK_02917. Alternatively: Chorismate + L-Glutamine <=> Anthranilate + Pyruvate + L-Glutamate (R00986, EC 4.1.3.27). Catalysed by anthranilate synthase component I: UWK_02918; anthranilate synthase component II: UWK_02917.
2) Anthranilate => N-(5-Phospho-D-ribosyl)anthranilate. N-(5-Phospho-D-ribosyl)anthranilate + Diphosphate <=> Anthranilate + 5-Phospho-alpha-D-ribose 1-diphosphate (R01073, EC 2.4.2.18). Catalysed by anthranilate phosphoribosyltransferase: UWK_02916.
3) N-(5-Phospho-D-ribosyl)anthranilate <=> 1-(2-Carboxyphenylamino)-1-deoxy-D-ribulose 5-phosphate (R03509, EC 5.3.1.24). Catalysed by phosphoribosylanthranilate isomerase: UWK_02914.
4) 1-(2-Carboxyphenylamino)-1-deoxy-D-ribulose 5-phosphate => Indoleglycerol phosphate. 1-(2-Carboxyphenylamino)-1-deoxy-D-ribulose 5-phosphate <=> Indoleglycerol phosphate + CO2 + H2O (R03508, EC 4.1.1.48). Catalysed by indole-3-glycerol phosphate synthase: UWK_02915.
5) Indoleglycerol phosphate => L-Tryptophan. L-Serine + Indoleglycerol phosphate <=> L-Tryptophan + D-Glyceraldehyde 3-phosphate + H2O (R02722, EC 4.2.1.20). Catalysed by tryptophan synthase alpha chain: UWK_03330; tryptophan synthase beta chain: UWK_03329; tryptophan synthase beta chain: UWK_03366.

Glycolysis, core module involving three-carbon compounds (module M00002, complete in this genome):
1) Glycerone phosphate <=> D-Glyceraldehyde 3-phosphate. D-Glyceraldehyde 3-phosphate <=> Glycerone phosphate (R01015, EC 5.3.1.1). Catalysed by triosephosphate isomerase (TIM): UWK_00786, UWK_01623.
2) D-Glyceraldehyde 3-phosphate <=> 3-Phospho-D-glyceroyl phosphate. D-Glyceraldehyde 3-phosphate + Orthophosphate + NAD+ <=> 3-Phospho-D-glyceroyl phosphate + NADH + H+ (R01061, EC 1.2.1.12). Catalysed by glyceraldehyde 3-phosphate dehydrogenase (phosphorylating): UWK_00789, UWK_01687.
3) 3-Phospho-D-glyceroyl phosphate <=> 3-Phospho-D-glycerate. ATP + 3-Phospho-D-glycerate <=> ADP + 3-Phospho-D-glyceroyl phosphate (R01512, EC 2.7.2.3). Catalysed by phosphoglycerate kinase: UWK_00787.
4) 3-Phospho-D-glycerate <=> 2-Phospho-D-glycerate. 2-Phospho-D-glycerate <=> 3-Phospho-D-glycerate (R01518, EC 5.4.2.12). Catalysed by 2,3-bisphosphoglycerate-independent phosphoglycerate mutase: UWK_03186; 2,3-bisphosphoglycerate-independent phosphoglycerate mutase: UWK_00456.
5) 2-Phospho-D-glycerate <=> Phosphoenolpyruvate. 2-Phospho-D-glycerate <=> Phosphoenolpyruvate + H2O (R00658, EC 4.2.1.11). Catalysed by enolase 1/2/3: UWK_01184.
6) Phosphoenolpyruvate => Pyruvate. ATP + Pyruvate <=> ADP + Phosphoenolpyruvate (R00200, EC 2.7.1.40). Catalysed by pyruvate kinase: UWK_00304, UWK_00318, UWK_00709.

Ornithine biosynthesis, glutamate => ornithine (module M00028, complete in this genome):
1) L-Glutamate => N-Acetyl-L-glutamate. Acetyl-CoA + L-Glutamate <=> CoA + N-Acetyl-L-glutamate (R00259, EC 2.3.1.1). Catalysed by amino-acid N-acetyltransferase: UWK_02658; glutamate N-acetyltransferase / amino-acid N-acetyltransferase: UWK_02668.
2) N-Acetyl-L-glutamate => N-Acetyl-L-glutamate 5-phosphate. ATP + N-Acetyl-L-glutamate <=> ADP + N-Acetyl-L-glutamate 5-phosphate (R02649, EC 2.7.2.8). Catalysed by acetylglutamate kinase: UWK_00685.
3) N-Acetyl-L-glutamate 5-phosphate => N-Acetyl-L-glutamate 5-semialdehyde. N-Acetyl-L-glutamate 5-semialdehyde + Orthophosphate + NADP+ <=> N-Acetyl-L-glutamate 5-phosphate + NADPH + H+ (R03443, EC 1.2.1.38). Catalysed by N-acetyl-gamma-glutamyl-phosphate reductase: UWK_03555.
4) N-Acetyl-L-glutamate 5-semialdehyde => N-Acetylornithine. N-Acetylornithine + 2-Oxoglutarate <=> N-Acetyl-L-glutamate 5-semialdehyde + L-Glutamate (R02283, EC 2.6.1.11). Catalysed by acetylornithine/N-succinyldiaminopimelate aminotransferase: UWK_00684, UWK_01456.
5) N-Acetylornithine => L-Ornithine. N-Acetylornithine + L-Glutamate <=> L-Ornithine + N-Acetyl-L-glutamate (R02282, EC 2.3.1.35). Catalysed by glutamate N-acetyltransferase / amino-acid N-acetyltransferase: UWK_02668.

Pentose phosphate pathway, non-oxidative phase, fructose-6P => ribose-5P (module M00007, complete in this genome):
1) D-Fructose 6-phosphate + D-Glyceraldehyde 3-phosphate <=> D-Erythrose 4-phosphate + D-Xylulose 5-phosphate (R01067, EC 2.2.1.1). Catalysed by transketolase: UWK_02797.
2) D-Erythrose 4-phosphate + D-Fructose 6-phosphate <=> Sedoheptulose 7-phosphate + D-Glyceraldehyde 3-phosphate. Sedoheptulose 7-phosphate + D-Glyceraldehyde 3-phosphate <=> D-Erythrose 4-phosphate + D-Fructose 6-phosphate (R08575, EC 2.2.1.2). Catalysed by transaldolase: UWK_00673.
3) Sedoheptulose 7-phosphate + D-Glyceraldehyde 3-phosphate <=> D-Ribose 5-phosphate + D-Xylulose 5-phosphate (R01641, EC 2.2.1.1). Catalysed by transketolase: UWK_02797.
4) D-Xylulose 5-phosphate <=> D-Ribulose 5-phosphate. D-Ribulose 5-phosphate <=> D-Xylulose 5-phosphate (R01529, EC 5.1.3.1). Catalysed by ribulose-phosphate 3-epimerase: UWK_01631.
5) D-Ribulose 5-phosphate <=> D-Ribose 5-phosphate. D-Ribose 5-phosphate <=> D-Ribulose 5-phosphate (R01056, EC 5.3.1.6). Catalysed by ribose 5-phosphate isomerase B: UWK_02572.

Phenylalanine biosynthesis, chorismate => phenylpyruvate => phenylalanine (module M00024, complete in this genome):
1) Chorismate <=> Prephenate (R01715, EC 5.4.99.5). Catalysed by chorismate mutase / prephenate dehydratase: UWK_02632.
2) Prephenate => Phenylpyruvate. Prephenate <=> Phenylpyruvate + H2O + CO2 (R01373, EC 4.2.1.51). Catalysed by chorismate mutase / prephenate dehydratase: UWK_02632.
3) Phenylpyruvate => L-Phenylalanine. L-Phenylalanine + 2-Oxoglutarate <=> Phenylpyruvate + L-Glutamate (R00694, EC 2.6.1.1, 2.6.1.57, 2.6.1.9). Catalysed by histidinol-phosphate aminotransferase: UWK_01076; aromatic-amino-acid transaminase: UWK_03557; aspartate aminotransferase: UWK_02201.

Citrate cycle, first carbon oxidation, oxaloacetate => 2-oxoglutarate (module M00010, complete in this genome):
1) Oxaloacetate + Acetyl-CoA => Citrate. Citrate + CoA <=> Acetyl-CoA + H2O + Oxaloacetate (R00351, EC 2.3.3.1, 2.3.3.5). Catalysed by citrate synthase: UWK_00579, UWK_01937.
2) Citrate => Isocitrate. Citrate <=> cis-Aconitate + H2O (R01325, EC 4.2.1.3). Catalysed by aconitate hydratase: UWK_01506, UWK_02745. Then: Isocitrate <=> cis-Aconitate + H2O (R01900, EC 4.2.1.3). Catalysed by aconitate hydratase: UWK_01506, UWK_02745. Alternatively: Citrate <=> Isocitrate (R01324, EC 4.2.1.3). Catalysed by aconitate hydratase: UWK_01506, UWK_02745.
3) Isocitrate => 2-Oxoglutarate. Isocitrate + NADP+ <=> Oxalosuccinate + NADPH + H+ (R01899, EC 1.1.1.42). Catalysed by isocitrate dehydrogenase: UWK_01609. Then: Oxalosuccinate <=> 2-Oxoglutarate + CO2 (R00268, EC 1.1.1.42). Catalysed by isocitrate dehydrogenase: UWK_01609. Alternatively: Isocitrate + NADP+ <=> 2-Oxoglutarate + CO2 + NADPH + H+ (R00267, EC 1.1.1.42). Catalysed by isocitrate dehydrogenase: UWK_01609.

Proline biosynthesis, glutamate => proline (module M00015, complete in this genome):
1) L-Glutamate => L-Glutamyl 5-phosphate. ATP + L-Glutamate <=> ADP + L-Glutamyl 5-phosphate (R00239, EC 2.7.2.11). Catalysed by glutamate 5-kinase: UWK_02810.
2) L-Glutamyl 5-phosphate => L-Glutamate 5-semialdehyde. L-Glutamate 5-semialdehyde + Orthophosphate + NADP+ <=> L-Glutamyl 5-phosphate + NADPH + H+ (R03313, EC 1.2.1.41). Catalysed by glutamate-5-semialdehyde dehydrogenase: UWK_02811.
3) L-Glutamate 5-semialdehyde => (S)-1-Pyrroline-5-carboxylate. L-Glutamate 5-semialdehyde <=> (S)-1-Pyrroline-5-carboxylate + H2O (R03314). Non-enzymatic.
4) (S)-1-Pyrroline-5-carboxylate => L-Proline. L-Proline + NADP+ <=> (S)-1-Pyrroline-5-carboxylate + NADPH + H+ (R01251, EC 1.5.1.2). Catalysed by pyrroline-5-carboxylate reductase: UWK_02348.

Arginine biosynthesis, ornithine => arginine (module M00844, complete in this genome):
1) Carbamoyl phosphate + L-Ornithine => L-Citrulline. Carbamoyl phosphate + L-Ornithine <=> Orthophosphate + L-Citrulline (R01398, EC 2.1.3.3). Catalysed by ornithine carbamoyltransferase: UWK_00683.
2) L-Citrulline + L-Aspartate => N-(L-Arginino)succinate. ATP + L-Citrulline + L-Aspartate <=> AMP + Diphosphate + N-(L-Arginino)succinate (R01954, EC 6.3.4.5). Catalysed by argininosuccinate synthase: UWK_00682.
3) N-(L-Arginino)succinate => L-Arginine + Fumarate. N-(L-Arginino)succinate <=> Fumarate + L-Arginine (R01086, EC 4.3.2.1). Catalysed by argininosuccinate lyase: UWK_00681.

Cysteine biosynthesis, serine => cysteine (module M00021, complete in this genome):
1) L-Serine => O-Acetyl-L-serine. L-Serine + Acetyl-CoA <=> O-Acetyl-L-serine + CoA (R00586, EC 2.3.1.30). Catalysed by serine O-acetyltransferase: UWK_00104.
2) O-Acetyl-L-serine + Hydrogen sulfide => L-Cysteine. O-Acetyl-L-serine + Hydrogen sulfide <=> L-Cysteine + Acetate (R00897, EC 2.5.1.47). Catalysed by cysteine synthase: UWK_00105, UWK_01324.

Histidine biosynthesis, PRPP => histidine (module M00026, partly present):
1) 5-Phospho-alpha-D-ribose 1-diphosphate => 1-(5-Phospho-D-ribosyl)-ATP. 1-(5-Phospho-D-ribosyl)-ATP + Diphosphate <=> ATP + 5-Phospho-alpha-D-ribose 1-diphosphate (R01071, EC 2.4.2.17). Catalysed by ATP phosphoribosyltransferase: UWK_03009.
2) 1-(5-Phospho-D-ribosyl)-ATP => Phosphoribosyl-AMP. Reaction R04035. No gene is listed for this step.
3) Phosphoribosyl-AMP => 5-(5-Phospho-D-ribosylaminoformimino)-1-(5-phosphoribosyl)-imidazole-4-carboxamide. Phosphoribosyl-AMP + H2O <=> 5-(5-Phospho-D-ribosylaminoformimino)-1-(5-phosphoribosyl)-imidazole-4-carboxamide (R04037, EC 3.5.4.19). Catalysed by phosphoribosyl-AMP cyclohydrolase: UWK_03010.
4) 5-(5-Phospho-D-ribosylaminoformimino)-1-(5-phosphoribosyl)-imidazole-4-carboxamide <=> N-(5'-Phospho-D-1'-ribulosylformimino)-5-amino-1-(5''-phospho-D-ribosyl)-4-imidazolecarboxamide (R04640, EC 5.3.1.16). Catalysed by phosphoribosylformimino-5-aminoimidazole carboxamide ribotide isomerase: UWK_00296.
5) N-(5'-Phospho-D-1'-ribulosylformimino)-5-amino-1-(5''-phospho-D-ribosyl)-4-imidazolecarboxamide => D-erythro-1-(Imidazol-4-yl)glycerol 3-phosphate. N-(5'-Phospho-D-1'-ribulosylformimino)-5-amino-1-(5''-phospho-D-ribosyl)-4-imidazolecarboxamide + L-Glutamine <=> D-erythro-1-(Imidazol-4-yl)glycerol 3-phosphate + 1-(5'-Phosphoribosyl)-5-amino-4-imidazolecarboxamide + L-Glutamate (R04558, EC 4.3.2.10). Catalysed by imidazole glycerol-phosphate synthase: UWK_03250; imidazole glycerol-phosphate synthase subunit HisH: UWK_02452.
6) D-erythro-1-(Imidazol-4-yl)glycerol 3-phosphate => 3-(Imidazol-4-yl)-2-oxopropyl phosphate. D-erythro-1-(Imidazol-4-yl)glycerol 3-phosphate <=> 3-(Imidazol-4-yl)-2-oxopropyl phosphate + H2O (R03457, EC 4.2.1.19). Catalysed by imidazoleglycerol-phosphate dehydratase: UWK_03551.
7) 3-(Imidazol-4-yl)-2-oxopropyl phosphate => L-Histidinol phosphate. L-Histidinol phosphate + 2-Oxoglutarate <=> 3-(Imidazol-4-yl)-2-oxopropyl phosphate + L-Glutamate (R03243, EC 2.6.1.9). Catalysed by histidinol-phosphate aminotransferase: UWK_01076.
8) L-Histidinol phosphate => L-Histidinol. L-Histidinol phosphate + H2O <=> L-Histidinol + Orthophosphate (R03013, EC 3.1.3.15). Catalysed by histidinol-phosphatase (PHP family): UWK_03474.
9) L-Histidinol => L-Histidinal. L-Histidinol + NAD+ <=> L-Histidinal + NADH + H+ (R03012, EC 1.1.1.23). Catalysed by histidinol dehydrogenase: UWK_03545.
10) L-Histidinal => L-Histidine. L-Histidinal + H2O + NAD+ <=> L-Histidine + NADH + H+ (R01163, EC 1.1.1.23). Catalysed by histidinol dehydrogenase: UWK_03545.

Methionine biosynthesis, aspartate => homoserine => methionine (module M00017, partly present):
1) L-Aspartate => 4-Phospho-L-aspartate. Reaction R00480 (UWK_01024, UWK_02886), as in step 1 of module M00527.
2) 4-Phospho-L-aspartate => L-Aspartate 4-semialdehyde. Reaction R02291 (UWK_02590), as in step 2 of module M00527.
3) L-Aspartate 4-semialdehyde => L-Homoserine. L-Homoserine + NAD+ <=> L-Aspartate 4-semialdehyde + NADH + H+ (R01773, EC 1.1.1.3). Catalysed by homoserine dehydrogenase: UWK_00455. Alternatively: L-Homoserine + NADP+ <=> L-Aspartate 4-semialdehyde + NADPH + H+ (R01775, EC 1.1.1.3). Catalysed by homoserine dehydrogenase: UWK_00455.
4) L-Homoserine => O-Succinyl-L-homoserine. Succinyl-CoA + L-Homoserine <=> CoA + O-Succinyl-L-homoserine (R01777, EC 2.3.1.46). Catalysed by homoserine O-acetyltransferase/O-succinyltransferase: UWK_03436.
5) O-Succinyl-L-homoserine => L-Cystathionine. Reaction R03260. No gene is listed for this step.
6) From the product of step 3: L-Homoserine => O-Phospho-L-homoserine. Reaction R01771. No gene is listed for this step.
7) O-Phospho-L-homoserine => L-Cystathionine. Reaction R13363. No gene is listed for this step.
8) L-Cystathionine => L-Homocysteine. Reaction R01286. No gene is listed for this step.
9) L-Homocysteine => L-Methionine. 5-Methyltetrahydrofolate + L-Homocysteine <=> Tetrahydrofolate + L-Methionine (R00946, EC 2.1.1.13). Catalysed by 5-methyltetrahydrofolate--homocysteine methyltransferase: UWK_02779, UWK_02780.

Isoleucine biosynthesis, pyruvate => 2-oxobutanoate (module M00535, partly present):
1) Pyruvate => (R)-2-Methylmalate. Reaction R07399. No gene is listed for this step.
2) (R)-2-Methylmalate => 2-Methylmaleate. (R)-2-Methylmalate <=> 2-Methylmaleate + H2O (R03896, EC 4.2.1.35). Catalysed by 3-isopropylmalate/(R)-2-methylmalate dehydratase large subunit: UWK_02828; 3-isopropylmalate/(R)-2-methylmalate dehydratase small subunit: UWK_02827.
3) 2-Methylmaleate => D-erythro-3-Methylmalate. 2-Methylmaleate + H2O <=> D-erythro-3-Methylmalate (R03898, EC 4.2.1.35). Catalysed by 3-isopropylmalate/(R)-2-methylmalate dehydratase large subunit: UWK_02828; 3-isopropylmalate/(R)-2-methylmalate dehydratase small subunit: UWK_02827.
4) D-erythro-3-Methylmalate => 2-Oxobutanoate. 2-Oxobutanoate + CO2 + NADH + H+ <=> D-erythro-3-Methylmalate + NAD+ (R00994, EC 1.1.1.85). Catalysed by 3-isopropylmalate dehydrogenase: UWK_03540.

Serine biosynthesis, glycerate-3P => serine (module M00020, partly present):
1) 3-Phospho-D-glycerate <=> 3-Phosphonooxypyruvate. 3-Phospho-D-glycerate + NAD+ <=> 3-Phosphonooxypyruvate + NADH + H+ (R01513, EC 1.1.1.95). Catalysed by D-3-phosphoglycerate dehydrogenase / 2-oxoglutarate reductase: UWK_00059, UWK_02429, UWK_02492.
2) 3-Phosphonooxypyruvate <=> O-Phospho-L-serine. O-Phospho-L-serine + 2-Oxoglutarate <=> 3-Phosphonooxypyruvate + L-Glutamate (R04173, EC 2.6.1.52). Catalysed by phosphoserine aminotransferase: UWK_02889.
3) O-Phospho-L-serine => L-Serine. Reaction R00582. No gene is listed for this step.

Formaldehyde assimilation, ribulose monophosphate pathway (module M00345, partly present):
1) D-Ribulose 5-phosphate + Formaldehyde <=> D-arabino-Hex-3-ulose 6-phosphate. Reaction R05338. No gene is listed for this step.
2) D-arabino-Hex-3-ulose 6-phosphate <=> D-Fructose 6-phosphate. Reaction R05339. No gene is listed for this step.
3) D-Fructose 6-phosphate <=> D-Fructose 1,6-bisphosphate. ATP + D-Fructose 6-phosphate <=> ADP + D-Fructose 1,6-bisphosphate (R00756, EC 2.7.1.11). Catalysed by ATP-dependent phosphofructokinase / diphosphate-dependent phosphofructokinase: UWK_01908.
4) D-Fructose 1,6-bisphosphate <=> D-Glyceraldehyde 3-phosphate. D-Fructose 1,6-bisphosphate <=> Glycerone phosphate + D-Glyceraldehyde 3-phosphate (R01068, EC 4.1.2.13). Catalysed by fructose-bisphosphate aldolase, class II: UWK_02512.

Further reactions:
N-Succinyl-2-L-amino-6-oxoheptanedioate => N-Succinyl-LL-2,6-diaminoheptanedioate. N-Succinyl-LL-2,6-diaminoheptanedioate + 2-Oxoglutarate <=> N-Succinyl-2-L-amino-6-oxoheptanedioate + L-Glutamate (R04475, EC 2.6.1.17). Catalysed by acetylornithine/N-succinyldiaminopimelate aminotransferase: UWK_00684, UWK_01456.
L-Threonine => 2-Oxobutanoate. L-Threonine <=> 2-Oxobutanoate + Ammonia (R00996, EC 4.3.1.19). Catalysed by threonine dehydratase: UWK_00869.
L-Methionine => S-Adenosyl-L-methionine. Orthophosphate + Diphosphate + S-Adenosyl-L-methionine <=> ATP + L-Methionine + H2O (R00177, EC 2.5.1.6). Catalysed by S-adenosylmethionine synthetase: UWK_01638.
O-Phospho-L-homoserine => L-Threonine. O-Phospho-L-homoserine + H2O <=> L-Threonine + Orthophosphate (R01466, EC 4.2.3.1). Catalysed by threonine synthase: UWK_00023, UWK_01323.
3-(4-Hydroxyphenyl)pyruvate => L-Tyrosine. L-Tyrosine + 2-Oxoglutarate <=> 3-(4-Hydroxyphenyl)pyruvate + L-Glutamate (R00734, EC 2.6.1.1, 2.6.1.57, 2.6.1.9). Catalysed by histidinol-phosphate aminotransferase: UWK_01076; aromatic-amino-acid transaminase: UWK_03557; aspartate aminotransferase: UWK_02201.
Prephenate => L-Arogenate. Oxaloacetate + L-Arogenate <=> L-Aspartate + Prephenate (R01731, EC 2.6.1.57). Catalysed by aromatic-amino-acid transaminase: UWK_03557.
L-Arogenate => L-Phenylalanine. L-Arogenate <=> L-Phenylalanine + H2O + CO2 (R00691, EC 4.2.1.51). Catalysed by chorismate mutase / prephenate dehydratase: UWK_02632.
D-Ribose 5-phosphate => 5-Phospho-alpha-D-ribose 1-diphosphate. ATP + D-Ribose 5-phosphate <=> AMP + 5-Phospho-alpha-D-ribose 1-diphosphate (R01049, EC 2.7.6.1). Catalysed by ribose-phosphate pyrophosphokinase: UWK_02496, UWK_03539.
L-Aspartate 4-semialdehyde => L-2,4-Diaminobutanoate. L-Glutamate + L-Aspartate 4-semialdehyde <=> 2-Oxoglutarate + L-2,4-Diaminobutanoate (R06977, EC 2.6.1.76). Catalysed by diaminobutyrate-2-oxoglutarate transaminase: UWK_01026.
Pyruvate => Oxaloacetate. ATP + Pyruvate + HCO3- <=> ADP + Orthophosphate + Oxaloacetate (R00344, EC 6.4.1.1). Catalysed by pyruvate carboxylase: UWK_02898; pyruvate carboxylase subunit A: UWK_02897.
3-Methyl-2-oxobutanoic acid => alpha-Isopropylmalate. alpha-Isopropylmalate + CoA <=> Acetyl-CoA + 3-Methyl-2-oxobutanoic acid + H2O (R01213, EC 2.3.3.13). Catalysed by 2-isopropylmalate synthase: UWK_02595, UWK_02885.
alpha-Isopropylmalate => (2R,3S)-3-Isopropylmalate. (2R,3S)-3-Isopropylmalate <=> alpha-Isopropylmalate (R10170, EC 4.2.1.33). Catalysed by 3-isopropylmalate/(R)-2-methylmalate dehydratase large subunit: UWK_02828; 3-isopropylmalate/(R)-2-methylmalate dehydratase small subunit: UWK_02827.
(2R,3S)-3-Isopropylmalate => 4-Methyl-2-oxopentanoate. (2R,3S)-3-Isopropylmalate + NAD+ <=> 4-Methyl-2-oxopentanoate + CO2 + NADH + H+ (R10052, EC 1.1.1.85). Catalysed by 3-isopropylmalate dehydrogenase: UWK_03540.
L-Aspartate <=> Oxaloacetate. L-Aspartate + 2-Oxoglutarate <=> Oxaloacetate + L-Glutamate (R00355, EC 2.6.1.1). Catalysed by aspartate aminotransferase: UWK_02201.
L-Aspartate => L-Asparagine. ATP + L-Aspartate + L-Glutamine + H2O <=> AMP + Diphosphate + L-Asparagine + L-Glutamate (R00578, EC 6.3.5.4). Catalysed by asparagine synthase (glutamine-hydrolysing): UWK_01351, UWK_01777, UWK_01801.
L-Glutamate => L-Glutamine. ATP + L-Glutamate + Ammonia <=> ADP + Orthophosphate + L-Glutamine (R00253, EC 6.3.1.2). Catalysed by glutamine synthetase: UWK_01774.
L-Glutamine => L-Glutamate. 2 L-Glutamate + NADP+ <=> L-Glutamine + 2-Oxoglutarate + NADPH + H+ (R00114, EC 1.4.1.13). Catalysed by glutamate synthase (NADPH) large chain: UWK_00032, UWK_00204; glutamate synthase (NADPH) small chain: UWK_00205, UWK_01709.
L-Threonine <=> Glycine. L-Threonine <=> Glycine + Acetaldehyde (R00751, EC 4.1.2.48). Catalysed by threonine aldolase: UWK_02875.
Glycine <=> L-Serine. 5,10-Methylenetetrahydrofolate + Glycine + H2O <=> Tetrahydrofolate + L-Serine (R00945, EC 2.1.2.1). Catalysed by glycine hydroxymethyltransferase: UWK_02573.
L-Serine => Pyruvate. L-Serine <=> Pyruvate + Ammonia (R00220, EC 4.3.1.19). Catalysed by threonine dehydratase: UWK_00869.
2-Oxoglutarate <=> L-Glutamate. L-Alanine + 2-Oxoglutarate <=> Pyruvate + L-Glutamate (R00258, EC 2.6.1.2). Catalysed by alanine-synthesizing transaminase: UWK_03515.
(S)-1-Pyrroline-5-carboxylate => L-Proline. L-Proline + NAD+ <=> (S)-1-Pyrroline-5-carboxylate + NADH + H+ (R01248, EC 1.5.1.2). Catalysed by pyrroline-5-carboxylate reductase: UWK_02348.
O-Phospho-L-serine => L-Cysteine. O-Phospho-L-serine + Hydrogen sulfide <=> L-Cysteine + Orthophosphate (R07274, EC 2.5.1.47). Catalysed by cysteine synthase: UWK_00105, UWK_01324.
L-Histidinol => L-Histidine. L-Histidinol + 2 NAD+ + H2O <=> L-Histidine + 2 NADH + 2 H+ (R01158, EC 1.1.1.23). Catalysed by histidinol dehydrogenase: UWK_03545.
L-Leucine <=> 4-Methyl-2-oxopentanoate. L-Leucine + 2-Oxoglutarate <=> 4-Methyl-2-oxopentanoate + L-Glutamate (R01090, EC 2.6.1.42). Catalysed by branched-chain amino acid aminotransferase: UWK_01376.

Modules complete in this genome:
Lysine biosynthesis, DAP aminotransferase pathway, aspartate => lysine (M00527)
Valine/isoleucine biosynthesis, pyruvate => valine / 2-oxobutanoate => isoleucine (M00019)
Cysteine biosynthesis, serine => cysteine (M00021)
Shikimate pathway, phosphoenolpyruvate + erythrose-4P => chorismate (M00022)
Tryptophan biosynthesis, chorismate => tryptophan (M00023)
Phenylalanine biosynthesis, chorismate => phenylpyruvate => phenylalanine (M00024)
Ornithine biosynthesis, glutamate => ornithine (M00028)
Ectoine biosynthesis, aspartate => ectoine (M00033)
Citrate cycle, first carbon oxidation, oxaloacetate => 2-oxoglutarate (M00010)
Glycolysis, core module involving three-carbon compounds (M00002)
PRPP biosynthesis, ribose-5P => PRPP (M00005)
Pentose phosphate pathway, non-oxidative phase, fructose-6P => ribose-5P (M00007)
Proline biosynthesis, glutamate => proline (M00015)
Isoleucine biosynthesis, threonine => 2-oxobutanoate => isoleucine (M00570)
Leucine biosynthesis, 2-oxoisovalerate => 2-oxoisocaproate (M00432)
Arginine biosynthesis, ornithine => arginine (M00844)
